One subsystem of Path2Models BMID000000140849, a genome-scale metabolic model of Alicyclobacillus acidocaldarius (strain Tc-4-1): 20 reactions and 24 genes.
The model assigns no subsystems; reactions are grouped by the KEGG pathway of their KEGG reaction, so a group may be only a fragment of its pathway. Arrows are two-way because the pipeline did not curate directions.

reaction | equation | compartment | EC | gene rule | PMID
ATP:L-aspartate 4-phosphotransferase | ATP + L-aspartate(1-) <-> 4-phosphonato-L-aspartic acid(2-) + ADP | intracellular | 2.7.2.4 | TC41_1143 or TC41_1387 | -
L-Aspartate-4-semialdehyde:NADP+ oxidoreductase (phosphorylating) | H(+) + 4-phosphonato-L-aspartic acid(2-) + NADPH <-> L-aspartate 4-semialdehyde + NADP(+) + phosphate | intracellular | 1.2.1.11 | TC41_1386 | -
L-Homoserine:NAD+ oxidoreductase | H(+) + NADH(2-) + L-aspartate 4-semialdehyde <-> L-homoserine zwitterion + NAD(+) | intracellular | 1.1.1.3 | TC41_2359 | -
ATP:L-homoserine O-phosphotransferase | H(+) + O-phosphonato-L-homoserine(2-) + ADP <-> ATP + L-homoserine zwitterion | intracellular | 2.7.1.39 | TC41_1039 | -
L-homoserine:NADP+ oxidoreductase | H(+) + L-aspartate 4-semialdehyde + NADPH <-> L-homoserine zwitterion + NADP(+) | intracellular | 1.1.1.3 | TC41_2359 | -
3-Phospho-D-glycerate:NAD+ 2-oxidoreductase | H(+) + NADH(2-) + 3-phospho-hydroxypyruvate <-> 3-phospho-D-glycerate + NAD(+) | intracellular | 1.1.1.95 | TC41_1144 | -
2-Phospho-D-glycerate 2,3-phosphomutase | 3-phospho-D-glycerate <-> 2-phospho-D-glycerate | intracellular | 5.4.2.1, 5.4.2.4 | TC41_0104 or TC41_0715 or TC41_1698 | -
ATP:(R)-glycerate 3-phosphotransferase | H(+) + 3-phospho-D-glycerate + ADP <-> D-glycerate + ATP | intracellular | 2.7.1.31 | TC41_2573 | -
dihydrolipoylprotein:NAD+ oxidoreductase | H(+) + NADH(2-) + lipoylprotein <-> dihydrolipoylprotein + NAD(+) | intracellular | 1.8.1.4 | TC41_0585 | -
S-aminomethyldihydrolipoylprotein:(6S)-tetrahydrofolate aminomethyltransferase (ammonia-forming) | NH4(+) + dihydrolipoylprotein + (6R)-5,10-methylenetetrahydrofolate <-> (6S)-5,6,7,8-tetrahydrofolate + S(8)-aminomethyldihydrolipoylprotein | intracellular | 2.1.2.10 | TC41_1701 or TC41_3103 | -
glycine:lipoylprotein oxidoreductase (decarboxylating and acceptor-aminomethylating) | CO(2) + S(8)-aminomethyldihydrolipoylprotein <-> glycine + lipoylprotein | intracellular | 1.4.4.2 | TC41_1699 or TC41_1700 | -
5,10-Methylenetetrahydrofolate:glycine hydroxymethyltransferase | (6R)-5,10-methylenetetrahydrofolate + H2O + glycine <-> L-serine + (6S)-5,6,7,8-tetrahydrofolate | intracellular | 2.1.2.1 | TC41_3103 or TC41_1701 | -
L-serine ammonia-lyase | NH4(+) + pyruvate <-> L-serine | intracellular | 4.2.1.13, 4.3.1.15, 4.3.1.17, 4.3.1.19 | TC41_0776 | -
CDP-diacylglycerol:L-serine 3-phosphatidyltransferase | H(+) + CMP + 3-sn-phosphatidyl-L-serine <-> a CDP-diacylglycerol + L-serine | intracellular | 2.7.8.8 | TC41_3067 | -
L-serine hydro-lyase [adding 1-C-(indol-3-yl)glycerol 3-phosphate; L-tryptophan and glyceraldehyde-3-phosphate-forming] | H2O + D-glyceraldehyde 3-phosphate + L-tryptophan zwitterion <-> L-serine + (1S,2R)-1-C-(indol-3-yl)glycerol 3-phosphate(2-) | intracellular | 4.2.1.20 | TC41_1563 or TC41_1564 | -
L-Serine:glyoxylate aminotransferase | L-serine + glyoxylate <-> glycine + 3-hydroxypyruvate | intracellular | 2.6.1.45 | TC41_3103 | -
3-Phosphoserine:2-oxoglutarate aminotransferase | 2-oxoglutarate + O-phospho-L-serine <-> 3-phospho-hydroxypyruvate + L-glutamate | intracellular | 2.6.1.52 | TC41_1145 | -
L-threonine ammonia-lyase (2-oxobutanoate-forming) | NH4(+) + 2-oxobutanoate <-> L-threonine zwitterion | intracellular | 4.3.1.19 | TC41_0776 | -
O-phospho-L-homoserine phosphate-lyase (adding water;L-threonine-forming) | O-phosphonato-L-homoserine(2-) + H2O <-> L-threonine zwitterion + phosphate | intracellular | 4.2.3.1, 4.2.99.2 | TC41_1038 | -
Trimethylaminoacetate:L-homosysteine S-methyltransferase | homocysteine zwitterion + betaine <-> N,N-dimethylglycine zwitterion + L-methionine zwitterion | intracellular | 2.1.1.5 | TC41_0322 or TC41_0738 or TC41_1476 | -

Subsystem: Glycine, serine and threonine metabolism